One subsystem of EMBL GEMs Kallipyga massiliensis ph2, a genome-scale metabolic model of Kallipyga massiliensis ph2: 3 reactions and 3 genes.
The model file names no subsystems; reactions are grouped by the subsystem or pathway that their identifiers have in BiGG, VMH, KEGG or MetaCyc, so a group may be only a fragment of its pathway.

reaction | equation | compartment | EC | gene rule | PMID
Murein polymerizing transglycosylase | 2 Undecaprenyl-diphospho-N-acetylmuramoyl-(N-acetylglucosamine)-L-ala-D-glu-meso-2,6-diaminopimeloyl-D-ala-D-ala [cytosol] → 2 H+ [cytosol] + 2 Undecaprenyl diphosphate [cytosol] + Two linked disacharide pentapeptide murein units (uncrosslinked, middle of chain) [periplasm] | several | - | WP_019134264.1 or WP_019134272.1 | -
Murein D,D-carboxypeptidase (murein5p5p) (periplasm) | H2O + Two linked disacharide pentapeptide murein units (uncrosslinked, middle of chain) → D-Alanine + Two linked disacharide pentapeptide and tetrapeptide murein units (uncrosslinked, middle of chain) | periplasm | 3.4.16.4 | WP_081585056.1 | -
Murein D,D-carboxypeptidase (murein5p4p) (periplasm) | H2O + Two linked disacharide pentapeptide and tetrapeptide murein units (uncrosslinked, middle of chain) → D-Alanine + Two linked disacharide tetrapeptide murein units (uncrosslinked, middle of chain) | periplasm | 3.4.16.4 | WP_081585056.1 | -

Subsystem: Murein Biosynthesis